Lipopolysaccharide biosynthesis - Campylobacter jejuni subsp. jejuni ICDCCJ07001
KEGG pathway cjn00540
Organism: Campylobacter jejuni subsp. jejuni ICDCCJ07001 (Prokaryotes > Bacteria > Campylobacterota > Campylobacter)
Projected from a reference pathway through KEGG orthologs, so not all of it need apply to this organism.
Class: Metabolism > Glycan biosynthesis and metabolism

Lipopolysaccharide (LPS) is the major component of the outer membrane of Gram-negative bacteria consisting of three domains: a hydrophobic anchor called lipid A, a non-repeating core oligosaccharide (OS) and a repetitive glycan polymer called O-antigen or O-polysaccharide (O-PS). The enzymes for the biosynthesis of lipid A are well conserved among Gram-negative bacterial species. The core OS connecting lipid A with O-antigen is divided into inner and outer parts. Five core types, K-12 and R1-R4, are identified in Escherichia coli, with the common inner part composed of Kdo (ketodeoxyoctulosonic acid) and Hep (heptose) residues and the outer part made of various sugar residues. O-antigen is the most variable part used for serotyping of pathogenic Escherichia coli, where about 170 types are known. All three domains are involved in toxicity, pathogenicity, antimicrobial resistance and other activities.

KDO2-lipid A biosynthesis, Raetz pathway, LpxL-LpxM type (module M00060, partly present):
1. UDP-N-acetyl-alpha-D-glucosamine => UDP-3-O-(3-hydroxytetradecanoyl)-N-acetylglucosamine. (3R)-3-Hydroxytetradecanoyl-[acyl-carrier protein] + UDP-N-acetyl-alpha-D-glucosamine <=> Acyl-carrier protein + UDP-3-O-(3-hydroxytetradecanoyl)-N-acetylglucosamine (R04567, EC 2.3.1.129). Catalysed by UDP-N-acetylglucosamine acyltransferase: ICDCCJ07001_251.
2. UDP-3-O-(3-hydroxytetradecanoyl)-N-acetylglucosamine => UDP-3-O-(3-hydroxytetradecanoyl)-D-glucosamine. UDP-3-O-(3-hydroxytetradecanoyl)-N-acetylglucosamine + H2O <=> UDP-3-O-(3-hydroxytetradecanoyl)-D-glucosamine + Acetate (R04587, EC 3.5.1.108). Catalysed by UDP-3-O-[3-hydroxymyristoyl] N-acetylglucosamine deacetylase: ICDCCJ07001_125.
3. UDP-3-O-(3-hydroxytetradecanoyl)-D-glucosamine => UDP-2,3-bis(3-hydroxytetradecanoyl)glucosamine. UDP-3-O-(3-hydroxytetradecanoyl)-D-glucosamine + (3R)-3-Hydroxytetradecanoyl-[acyl-carrier protein] <=> UDP-2,3-bis(3-hydroxytetradecanoyl)glucosamine + Acyl-carrier protein (R04550, EC 2.3.1.191). Catalysed by UDP-3-O-[3-hydroxymyristoyl] glucosamine N-acyltransferase: ICDCCJ07001_524.
4. UDP-2,3-bis(3-hydroxytetradecanoyl)glucosamine => Lipid X. UDP-2,3-bis(3-hydroxytetradecanoyl)glucosamine + H2O <=> UMP + Lipid X (R04549, EC 3.6.1.54). Catalysed by UDP-2,3-diacylglucosamine hydrolase: ICDCCJ07001_263.
5. UDP-2,3-bis(3-hydroxytetradecanoyl)glucosamine + Lipid X => Lipid A disaccharide. UDP-2,3-bis(3-hydroxytetradecanoyl)glucosamine + Lipid X <=> UDP + Lipid A disaccharide (R04606, EC 2.4.1.182). Catalysed by lipid-A-disaccharide synthase: ICDCCJ07001_265.
6. Lipid A disaccharide => 2,3,2'3'-Tetrakis(3-hydroxytetradecanoyl)-D-glucosaminyl-1,6-beta-D-glucosamine 1,4'-bisphosphate. ATP + Lipid A disaccharide <=> ADP + 2,3,2'3'-Tetrakis(3-hydroxytetradecanoyl)-D-glucosaminyl-1,6-beta-D-glucosamine 1,4'-bisphosphate (R04657, EC 2.7.1.130). Catalysed by tetraacyldisaccharide 4'-kinase: ICDCCJ07001_784.
7. 2,3,2'3'-Tetrakis(3-hydroxytetradecanoyl)-D-glucosaminyl-1,6-beta-D-glucosamine 1,4'-bisphosphate => 3-Deoxy-D-manno-octulosonyl-lipid IV(A). 2,3,2'3'-Tetrakis(3-hydroxytetradecanoyl)-D-glucosaminyl-1,6-beta-D-glucosamine 1,4'-bisphosphate + CMP-3-deoxy-D-manno-octulosonate <=> 3-Deoxy-D-manno-octulosonyl-lipid IV(A) + CMP (R04658, EC 2.4.99.12). Catalysed by 3-deoxy-D-manno-octulosonic-acid transferase: ICDCCJ07001_643.
8. 3-Deoxy-D-manno-octulosonyl-lipid IV(A) => KDO2-lipid IVA. 3-Deoxy-D-manno-octulosonyl-lipid IV(A) + CMP-3-deoxy-D-manno-octulosonate <=> KDO2-lipid IVA + CMP (R05074, EC 2.4.99.13). Catalysed by 3-deoxy-D-manno-octulosonic-acid transferase: ICDCCJ07001_643.
9. KDO2-lipid IVA => Lauroyl-KDO2-lipid IV(A). Dodecanoyl-[acyl-carrier protein] + KDO2-lipid IVA <=> Lauroyl-KDO2-lipid IV(A) + Acyl-carrier protein (R05146, EC 2.3.1.241). Catalysed by Kdo2-lipid IVA lauroyltransferase/acyltransferase: ICDCCJ07001_1092.
10. Lauroyl-KDO2-lipid IV(A) => KDO2-lipid A. Reaction R05075. No gene is listed for this step.

Further reactions:
- 1-Dephospho-KDO2-lipid A => 1-PEtN-KDO2-lipid A. Phosphatidylethanolamine + 1-Dephospho-KDO2-lipid A <=> Diacylglycerol + 1-PEtN-KDO2-lipid A (R12202, EC 2.7.8.43). Catalysed by lipid A ethanolaminephosphotransferase: ICDCCJ07001_236.
- KDO2-lipid A => KDO2-lipid A 1-(2-aminoethyl diphosphate). Phosphatidylethanolamine + KDO2-lipid A <=> Diacylglycerol + KDO2-lipid A 1-(2-aminoethyl diphosphate) (R11555, EC 2.7.8.43). Catalysed by lipid A ethanolaminephosphotransferase: ICDCCJ07001_236.
- KDO2-lipid A 1-(2-aminoethyl diphosphate) => KDO2-lipid A 1,4'-bis(2-aminoethyl diphosphate). Phosphatidylethanolamine + KDO2-lipid A 1-(2-aminoethyl diphosphate) <=> Diacylglycerol + KDO2-lipid A 1,4'-bis(2-aminoethyl diphosphate) (R11557, EC 2.7.8.43). Catalysed by lipid A ethanolaminephosphotransferase: ICDCCJ07001_236.
- D-Arabinose 5-phosphate => 3-Deoxy-D-manno-octulosonate 8-phosphate. 3-Deoxy-D-manno-octulosonate 8-phosphate + Orthophosphate <=> Phosphoenolpyruvate + D-Arabinose 5-phosphate + H2O (R03254, EC 2.5.1.55). Catalysed by 2-dehydro-3-deoxyphosphooctonate aldolase (KDO 8-P synthase): ICDCCJ07001_351.
- 3-Deoxy-D-manno-octulosonate 8-phosphate => 3-Deoxy-D-manno-octulosonate. 3-Deoxy-D-manno-octulosonate 8-phosphate + H2O <=> 3-Deoxy-D-manno-octulosonate + Orthophosphate (R03350, EC 3.1.3.45). Catalysed by 3-deoxy-D-manno-octulosonate 8-phosphate phosphatase (KDO 8-P phosphatase): ICDCCJ07001_593.
- 3-Deoxy-D-manno-octulosonate => CMP-3-deoxy-D-manno-octulosonate. CTP + 3-Deoxy-D-manno-octulosonate <=> Diphosphate + CMP-3-deoxy-D-manno-octulosonate (R03351, EC 2.7.7.38). Catalysed by 3-deoxy-manno-octulosonate cytidylyltransferase (CMP-KDO synthetase): ICDCCJ07001_786.
- Sedoheptulose 7-phosphate <=> D-glycero-beta-D-manno-Heptose 7-phosphate (R05645, EC 5.3.1.28). Catalysed by D-sedoheptulose 7-phosphate isomerase: ICDCCJ07001_1354, ICDCCJ07001_1107.
- D-glycero-beta-D-manno-Heptose 7-phosphate => D-glycero-beta-D-manno-Heptose 1,7-bisphosphate. ATP + D-glycero-beta-D-manno-Heptose 7-phosphate <=> ADP + D-glycero-beta-D-manno-Heptose 1,7-bisphosphate (R05646, EC 2.7.1.167). Catalysed by D-beta-D-heptose 7-phosphate kinase / D-beta-D-heptose 1-phosphate adenosyltransferase: ICDCCJ07001_1108.
- D-glycero-beta-D-manno-Heptose 1,7-bisphosphate => D-glycero-beta-D-manno-Heptose 1-phosphate. D-glycero-beta-D-manno-Heptose 1,7-bisphosphate + H2O <=> D-glycero-beta-D-manno-Heptose 1-phosphate + Orthophosphate (R05647, EC 3.1.3.82). Catalysed by D-glycero-D-manno-heptose 1,7-bisphosphate phosphatase: ICDCCJ07001_1110.
- D-glycero-beta-D-manno-Heptose 1-phosphate => ADP-D-glycero-beta-D-manno-heptose. ATP + D-glycero-beta-D-manno-Heptose 1-phosphate <=> Diphosphate + ADP-D-glycero-beta-D-manno-heptose (R05644, EC 2.7.7.70). Catalysed by D-beta-D-heptose 7-phosphate kinase / D-beta-D-heptose 1-phosphate adenosyltransferase: ICDCCJ07001_1108.
- ADP-D-glycero-beta-D-manno-heptose <=> ADP-L-glycero-beta-D-manno-heptose (R05176, EC 5.1.3.20). Catalysed by ADP-L-glycero-D-manno-heptose 6-epimerase: ICDCCJ07001_1109.
- Sedoheptulose 7-phosphate <=> D-glycero-alpha-D-manno-Heptose 7-phosphate (R09769, EC 5.3.1.28). Catalysed by D-sedoheptulose 7-phosphate isomerase: ICDCCJ07001_1354, ICDCCJ07001_1107.
- D-glycero-alpha-D-manno-Heptose 7-phosphate => D-glycero-alpha-D-manno-Heptose 1,7-bisphosphate. D-glycero-alpha-D-manno-Heptose 7-phosphate + ATP <=> D-glycero-alpha-D-manno-Heptose 1,7-bisphosphate + ADP (R09770, EC 2.7.1.168). Catalysed by D-glycero-alpha-D-manno-heptose-7-phosphate kinase: ICDCCJ07001_1356.
- D-glycero-alpha-D-manno-Heptose 1,7-bisphosphate => D-glycero-alpha-D-manno-Heptose 1-phosphate. D-glycero-alpha-D-manno-Heptose 1,7-bisphosphate + H2O <=> D-glycero-alpha-D-manno-Heptose 1-phosphate + Orthophosphate (R09771, EC 3.1.3.83). Catalysed by D-glycero-D-manno-heptose 1,7-bisphosphate phosphatase: ICDCCJ07001_1110.
- Octadecanoyl-[acyl-carrier protein] + H. pylori KDO2-lipid IVA <=> Stearoyl-KDO2-lipid IVA + Acyl-carrier protein (R12193, EC 2.3.1.-). Catalysed by Kdo2-lipid IVA lauroyltransferase/acyltransferase: ICDCCJ07001_1092.
- D-Arabinose 5-phosphate <=> D-Ribulose 5-phosphate (R01530, EC 5.3.1.13). Catalysed by arabinose-5-phosphate isomerase: ICDCCJ07001_1377.
- 3-Deoxy-D-manno-octulosonyl-lipid IV(A) + CMP-3-deoxy-D-manno-octulosonate <=> Di[3-deoxy-D-manno-octulosonyl]-lipid IV(A) + CMP (R06285, EC 2.4.99.13). Catalysed by 3-deoxy-D-manno-octulosonic-acid transferase: ICDCCJ07001_643.
- D-glycero-alpha-D-manno-Heptose 1-phosphate + GTP <=> GDP-D-glycero-alpha-D-manno-heptose + Diphosphate (R09772, EC 2.7.7.71). Catalysed by D-glycero-alpha-D-manno-heptose 1-phosphate guanylyltransferase: ICDCCJ07001_1353.

Other genes on the map:
- ICDCCJ07001_1090: lipopolysaccharide heptosyltransferase I [K02841; EC 2.4.99.23]
- ICDCCJ07001_1105: ADP-heptose--LPS heptosyltransferase II [K02843; EC 2.4.99.24]
